One subsystem of MGYG000314960.gff (ParkinsonLab/ChickenGIT_modeling), a genome-scale metabolic model of an organism or community that the file does not name: 3 reactions and 3 genes.

- H2O + ATP -> Phosphate + H+ + ADP in the cytosol. ATP phosphohydrolase (protein-secreting) (EC 7.6.2.2, 3.6.3.44), encoded by MGYG000314960_43_3672_5198 or MGYG000314960_43_5683_7137.
- 5-10-Methylenetetrahydrofolate + dUMP -> Dihydrofolate + dTMP in the cytosol. 5,10-Methylenetetrahydrofolate:dUMP C-methyltransferase (EC 2.1.1.45), encoded by MGYG000314960_38_5716_4823.
- 5-10-Methylenetetrahydrofolate + dUMP + FMNH2 <-> H+ + Tetrahydrofolate + dTMP + FMN in the cytosol. TMDSf (EC 2.1.1.45), encoded by MGYG000314960_38_5716_4823.

Genes: MGYG000314960_43_3672_5198, MGYG000314960_43_5683_7137, MGYG000314960_38_5716_4823

Subsystem: pyrimidine deoxyribonucleotides de novo biosynthesis I